Nucleotide sugar metabolism in Clostridium perfringens CPE str F4969
Subsystem of AGORA2 Clostridium perfringens CPE str F4969, a genome-scale metabolic model of Clostridium perfringens CPE str F4969, version 2.01. It holds 4 reactions and 12 genes.

reaction | equation | compartment | EC | gene rule | PMID
DDOGE: CDP-3,6-dideoxy-D-glucose 2-epimerase | CDP-3,6-dideoxy-D-glucose <-> CDP-3,6-dideoxy-D-mannose | cytosol | - | WP_003468131.1 or AC5_RS07215 | -
G1PTT: Glucose-1-Phosphate Thymidylyltransferase | dTTP + D-Glucose 1-phosphate + H+ -> dTDP-glucose(2-) + Diphosphate | cytosol | 2.7.7.24 | WP_042262623.1 or AC5_RS12700 or AC5_RS01860 or WP_004457546.1 | -
TDPGDH: DTDPglucose 4, 6-Dehydratase | dTDP-glucose(2-) -> dTDP-4-dehydro-6-deoxy-alpha-D-glucose(2-) + H2O | cytosol | 4.2.1.46 | WP_003469727.1 or AC5_RS12915 or WP_004457597.1 or AC5_RS01845 | -
R5PPT: ATP:D-ribose-5-phosphate 1-phosphotransferase | ATP + alpha-D-Ribose 5-phosphate <-> ADP + H+ + D-Ribose 1,5-bisphosphate | cytosol | - | I6G60_RS04285 or AC5_RS07180 | -